Reactions with no subsystem in Helicobacter pylori GAM119Bi
Subsystem of AGORA2 Helicobacter pylori GAM119Bi, a genome-scale metabolic model of Helicobacter pylori GAM119Bi, version 2.01. It holds 1 reaction.

reaction | equation | compartment | EC | gene rule | PMID
bio1 | 0.0030965 10-Formyltetrahydrofolate + 0.0030965 2-Demethylmenaquinone 8 + 0.0030965 5-Methyltetrahydrofolate + 0.0030965 acyl carrier protein + 0.025011 Peptidoglycan polymer (n subunits) + 0.0030965 Adenosylcobalamin + 0.42793 L-alanine + 0.0030965 S-Adenosyl-L-methionine + 0.2467 L-arginine + 0.20083 L-asparagine + 0.20083 L-aspartate + 40.1102 ATP + 0.0030965 calcium(2+) + 0.0030965 Chloride + 0.010648 cardiolipin (tetraoctadecanoyl, n-C18:0) + 0.010648 cardiolipin (14-methyl-hexadecanoyl, anteiso-C17) + 0.010648 cardiolipin (15-methyl-hexadecanoyl, iso-C17) + 0.0030965 Coenzyme A + 0.0030965 Co2+ + 0.025011 core oligosaccharide lipid A + 0.084104 CTP + 0.0030965 Cu2+ + 0.076147 L-cysteine + 0.019483 dATP + 0.012562 dCTP + 0.012562 dGTP + DNA replication + 0.02504 dTDP-L-rhamnose + 0.019483 dTTP + 0.0030965 Flavin adenine dinucleotide oxidized + 0.0030965 Fe2+ + 0.0030965 Fe3+ + 0.21909 L-glutamine + 0.21909 L-glutamate + 0.50987 Glycine + 0.0030965 Reduced glutathione + 0.13541 GTP + 35.5403 Water + 0.079264 L-histidine + 0.2418 L-isoleucine + 0.0030965 potassium + 0.02504 KDO(2)-lipid IV(A) with laurate + 0.37539 L-leucine + 0.28544 L-lysine + 0.1278 L-methionine + 0.0030965 magnesium + 0.0030965 Mn2+ + 0.0030965 Menaquinone 8 + 0.0030965 Nicotinamide adenine dinucleotide + 0.0030965 Nicotinamide adenine dinucleotide phosphate + 0.010648 phosphatidylethanolamine (dioctadecanoyl, n-C18:0) + 0.010648 Phosphatidylethanolamine (14-methyl-hexadecanoyl, anteiso-C17) + 0.010648 Phosphatidylethanolamine (15-methyl-hexadecanoyl, iso-C17) + 0.010648 Phosphatidylglycerol (dioctadecanoyl, n-C18:0) + 0.010648 Phosphatidylglycerol (14-methyl-hexadecanoyl, anteiso-C17) + 0.010648 Phosphatidylglycerol (15-methyl-hexadecanoyl, iso-C17) + 0.15452 L-phenylalanine + 0.0030965 Protoheme + 0.18435 L-proline + Protein biosynthesis + 0.0030965 Putrescine + 0.0030965 Pyridoxal 5-phosphate + 0.0030965 Ubiquinone-8 + 0.0030965 Riboflavin + RNA transcription + 0.17946 L-serine + 0.0030965 Siroheme + 0.0030965 sulfate + 0.0030965 Spermidine + 0.0030965 5,6,7,8-Tetrahydrofolate + 0.0030965 Thiamine diphosphate + 0.21107 L-threonine + 0.047202 L-tryptophan + 0.12068 L-tyrosine + 0.025011 Undecaprenyl diphosphate + 0.090832 UTP + 0.35223 L-valine + 0.0030965 Zinc => 0.025011 Peptidoglycan polymer (n-1 subunits) + 40 ADP + 0.0030965 apoprotein + Produced biomass + 0.0030965 Cobinamide + 0.0030965 5,6-Dimethylbenzimidazole + 40 proton + 39.9969 hydrogenphosphate + 0.48461 Diphosphate | cytoplasm | - | - | -